AGORA2 Streptococcus mutans KK23: Starch and sucrose metabolism
Organism: Streptococcus mutans KK23
19 reactions and 12 genes.

- Maltose + maltotriose => D-glucose + Maltotetraose in the cytosol. Amylomaltase (maltotriose) (EC 2.4.1.25), encoded by D818_RS06765.
- Water + alpha-Methyl-D-glucoside <=> D-glucose + methanol in the cytosol. beta-glucosidase (methyl-alpha-D-glucoside) (EC 3.2.1.21), encoded by D818_RS04710.
- Water + beta-Methylglucoside <=> D-glucose + methanol in the cytosol. beta-glucosidase (EC 3.2.1.21), encoded by D818_RS04710.
- 2 Sucrose <=> 1F-beta-D-Fructosylsucrose + D-glucose in the cytosol. Sucrose:sucrose 1F-beta-D-fructosyltransferase, encoded by D818_RS01960 or WP_002308817.1.
- Maltose + Maltotetraose => D-glucose + maltopentaose in the cytosol. Amylomaltase (maltotetraose) (EC 2.4.1.25), encoded by D818_RS06765.
- Maltose + maltopentaose => D-glucose + Maltohexaose in the cytosol. Amylomaltase (maltopentaose) (EC 2.4.1.25), encoded by D818_RS06765.
- Maltose + Maltohexaose => D-glucose + maltoheptaose in the cytosol. Amylomaltase (maltohexaose) (EC 2.4.1.25), encoded by D818_RS06765.
- maltoheptaose + hydrogenphosphate <=> D-Glucose 1-phosphate + Maltohexaose in the cytosol. Maltodextrin phosphorylase (maltoheptaose) (EC 2.4.1.1), encoded by D818_RS06760.
- 3-Phospho-D-glyceroyl phosphate + D-Glucose 1-phosphate <=> 3-Phospho-D-glycerate + Alpha-D-Glucose 1,6-bisphosphate in the cytosol. 3 phospho D glyceroyl phosphate alpha D glucose 1 phosphate 6 phosphotransferase, encoded by D818_RS05715.
- maltopentaose + hydrogenphosphate <=> D-Glucose 1-phosphate + Maltotetraose in the cytosol. Maltodextrin phosphorylase (maltopentaose) (EC 2.4.1.1), encoded by D818_RS06760.
- Maltohexaose + hydrogenphosphate <=> D-Glucose 1-phosphate + maltopentaose in the cytosol. Maltodextrin phosphorylase (maltohexaose) (EC 2.4.1.1), encoded by D818_RS06760.
- 8 Water + starch, structure 1 (1,6-{7[1,4-Glc], 4[1,4-Glc]}) => 8 D-glucose + starch, structure 2 (1,6-{2[1,4-Glc], [1,4-Glc]}) in the extracellular space. Alpha-Amylase, Extracellular (Strch1 -> Strch2), no gene assigned.
- Water + starch, structure 2 (1,6-{2[1,4-Glc], [1,4-Glc]}) => D-glucose + Maltose in the extracellular space. Oligo-1, 6-Glucosidase (Strch2 ->Strch3), Extracellular, no gene assigned.
- cellobiose + Water => 2 D-glucose in the cytosol. 1,4-beta-D-Glucan glucohydrolase (EC 3.2.1.21), encoded by D818_RS04710.
- Water + Sucrose 6-phosphate => D-Fructose + D-Glucose 6-phosphate in the cytosol. beta-fructofuranosidase (EC 3.2.1.26), encoded by D818_RS00390.
- ADP alpha-D-glucoside(2-) => ADP + Glycogen + proton in the cytosol. glycogen synthase (ADPGlc) (EC 2.4.1.21), encoded by D818_RS06635.
- Glycogen + hydrogenphosphate => D-Glucose 1-phosphate in the cytosol. glycogen phosphorylase, encoded by D818_RS06760 or (D818_RS06630 or WP_002308042.1 or WP_002270592.1).
- Water + Maltose 6-phosphate => D-Glucose 6-phosphate + D-glucose in the cytosol. maltose-6-phosphate hydrolase (EC 3.2.1.122), no gene assigned.
- Water + alpha,alpha-Trehalose 6-phosphate => D-Glucose 6-phosphate + D-glucose in the cytosol. trehalose-6-phosphate hydrolase (EC 3.2.1.93), encoded by D818_RS08875.

Genes: D818_RS06765, D818_RS04710, D818_RS00390, D818_RS05715, D818_RS06760, D818_RS06630, WP_002308042.1, WP_002270592.1, D818_RS06635, D818_RS01960, WP_002308817.1, D818_RS08875